Organism: Saccharomyces cerevisiae
Category: Metabolite Pathway / Metabolic

## Summary
The biosynthesis of cardiolipin (CL) begins in the endoplasmic reticulum. Glycerone phosphate interacts with an NADPH resulting in the release of NADP and glycerol 3-phosphate. Glycerol 3-phosphate reacts with glycerol-3-phosphate O-acyltransferase resulting in the release of 1-acyl-sn-glycerol 3-phosphate (lysophosphatidic acid or LysoPA). The resulting compound reacts with an acyl-CoA via lysophosphatidate acyltransferase, resulting in the release of a phosphatidic acid (PA or 1,2-diacyl-sn-glycerol 3-phosphate). Phosphatidic acid is transported to the mitochondrial outer membrane. Once in, it gets transported into the mitochondrial inner membrane. The phosphatidic acid reacts with cytidine triphosphate through a phosphatidate cytidyltransferase resulting in the release of a CDP-diacylglycerol (CDP-DG). The resulting compound reacts with a glycerol 3-phosphate through a CDP-diacylglycerol-glycerol-3-phosphate 3-phosphatidyltransferase resulting in the release of cytidine monophosphate and phosphatidylglycerophosphate (PGP). PGP reacts with phosphatidylglycerophosphatase GEP4 resulting in the release of phosphatidylglycerol (PG). PG reacts with a CDP-DG through a cardiolipin synthase resulting in the release of CL and cytidine monophosphate. Cardiolipin remodelling begins with the removal of an acyl chain to form 1-monolysocardiolipin (1-MLCL) via the lipase Cld1p. This is followed by the enzyme Taz1p transferring an acyl chain from a phospholipid (e.g. phosphatidylcholine) to reform cardiolipin.

## Reactions
1. Hydrogen Ion + Glycerone phosphate + NADPH => NADP + Glycerol 3-phosphate
2. (2E)-Hexadecenoyl-CoA + Glycerol 3-phosphate => Coenzyme A + 1-palmitoylglycerol 3-phosphate; catalysed by Glycerol-3-phosphate O-acyltransferase (GPT2, SCT1)
3. Palmityl-CoA + 1-palmitoylglycerol 3-phosphate => Coenzyme A + PA(10:0/12:0); catalysed by oleoyl-CoA: lysophosphatidate acyltransferase (LOA1, ALE1, TGL4, SLC1, TGL5)
4. Transport: PA(10:0/12:0) [Endoplasmic Reticulum] => PA(10:0/12:0) [Mitochondrial Outer Membrane]; transporter: ERMES COMPLEX (MMM1, MDM12, MDM10, MDM34)
5. Transport: PA(10:0/12:0) [Mitochondrial Outer Membrane] => PA(10:0/12:0) [Inner Membrane]; transporter: Ups1/Mdm35p heterodimer (UPS1, MDM35)
6. PA(10:0/12:0) + Cytidine triphosphate + Hydrogen Ion => CDP-DG(10:0/12:0) + Pyrophosphate; catalysed by Phosphatidate cytidylyltransferase (CDS1, TAM41); EC 2.7.7.41
7. CDP-DG(10:0/12:0) + Glycerol 3-phosphate => Cytidine monophosphate + PGP(16:0/16:0) + Hydrogen Ion; catalysed by CDP-diacylglycerol--glycerol-3-phosphate 3-phosphatidyltransferase (PGS1); EC 2.7.8.5
8. Water + PGP(16:0/16:0) => PG(16:0/16:0) + Phosphate; catalysed by Phosphatidylglycerophosphatase GEP4, mitochondrial (GEP4); EC 3.1.3.27
9. PG(16:0/16:0) + CDP-DG(20:0/22:1(9Z)) => Cytidine monophosphate + Hydrogen Ion + CL(10:0/12:0/20:0/22:1(9Z)); catalysed by Cardiolipin synthase (CMP-forming) (CRD1); EC 2.7.8.41
10. CL(10:0/12:0/20:0/22:1(9Z)) => CL(10:0/12:0/20:0/22:1(9Z)) (the change is not specified)
11. CL(10:0/12:0/20:0/22:1(9Z)) => 1-MLCL(0:0/10:0/12:0/20:0); catalysed by lipase Cldp1 (CENPK1137D_3078)
12. 1-MLCL(0:0/10:0/12:0/20:0) => 2-MLCL(10:0/12:0/20:0/0:0)
13. 2-MLCL(10:0/12:0/20:0/0:0) => 2-MLCL(10:0/12:0/20:0/0:0) (the change is not specified)
14. 2-MLCL(10:0/12:0/20:0/0:0) => CL(10:0/12:0/20:0/22:1(9Z)); catalysed by transacylase Taz1p (CENPK1137D_1833)

## Proteins
Glycerol-3-phosphate O-acyltransferase 2 (GPT2, P36148); Glycerol-3-phosphate O-acyltransferase 1 (SCT1, P32784); acyl-CoA:lyso-phospholipid acyltransferase (ALE1, Q08548); Probable 1-acyl-sn-glycerol-3-phosphate acyltransferase (SLC1, P33333); Lipase 4 (TGL4, P36165); Lysophosphatidic acid:oleoyl-CoA acyltransferase 1 (LOA1, Q06508); Lipase 5 (TGL5, Q12043); CDP-diacylglycerol--glycerol-3-phosphate 3-phosphatidyltransferase (PGS1, P25578); Phosphatidate cytidylyltransferase, mitochondrial (TAM41, P53230); Phosphatidylglycerophosphatase GEP4, mitochondrial (GEP4, P38812); Protein UPS1, mitochondrial (UPS1, Q05776); Mitochondrial distribution and morphology protein 34 (MDM34, P53083); Phosphatidate cytidylyltransferase (CDS1, P38221); Mitochondrial distribution and morphology protein 35 (MDM35, O60200); Maintenance of mitochondrial morphology protein 1 (MMM1, P41800); Mitochondrial distribution and morphology protein 10 (MDM10, P18409); Mitochondrial distribution and morphology protein 12 (MDM12, Q92328); Cardiolipin synthase (CMP-forming) (CRD1, Q07560); lipase Cldp1 (CENPK1137D_3078, N1P9W4); transacylase Taz1p (CENPK1137D_1833, N1NWI7)

## Metabolites
(2E)-Hexadecenoyl-CoA; 1-MLCL(0:0/10:0/12:0/20:0); 1-palmitoylglycerol 3-phosphate; 2-MLCL(10:0/12:0/20:0/0:0); CDP-DG(10:0/12:0); CDP-DG(20:0/22:1(9Z)); CL(10:0/12:0/20:0/22:1(9Z)); Coenzyme A; Cytidine monophosphate; Cytidine triphosphate; Glycerol 3-phosphate; Glycerone phosphate; Hydrogen Ion; NADP; NADPH; PA(10:0/12:0); PG(16:0/16:0); PGP(16:0/16:0); Palmityl-CoA; Phosphate; Pyrophosphate; Water

## References
PMID 8196651, PMID 7961476, PMID 15210723, PMID 7476212, PMID 8789261, PMID 9169874, PMID 11544256, PMID 8196765, PMID 24374639, PMID 7608137, PMID 1332308, PMID 8972579, PMID 8203164

Pathway: Cardiolipin Biosynthesis CL(10:0/12:0/20:0/22:1(9Z)) (SMP0003103, PW003901)